KBase model GCF_000590555.1, a genome-scale metabolic model of Corynebacterium argentoratense DSM 44202: subsystems with one or two reactions
The model file names no subsystems; reactions are grouped by the subsystem or pathway that their identifiers have in BiGG, VMH, KEGG or MetaCyc, so a group may be only a fragment of its pathway.

Benzoate degradation
- NADP + (S)-3-Hydroxybutyryl-CoA <=> NADPH + H+ + Acetoacetyl-CoA in the cytosol. (S)-3-Hydroxybutanoyl-CoA:NADP+ oxidoreductase (EC 1.1.1.157), encoded by CARG_RS06345.

(aminomethyl)phosphonate degradation
- H2O + PPi => 2 Phosphate + H+ in the cytosol. diphosphate phosphohydrolase (EC 3.6.1.1), encoded by CARG_RS08550.

Cysteine Metabolism
- H2S2O3 + O-Acetyl-L-serine + trdrd => Acetate + H+ + Sulfite + L-Cysteine + trdox in the cytosol. O3-acetyl-L-serine:thiosulfate 2-amino-2-carboxyethyltransferase (reducing, L-cysteine-forming) (EC 2.5.1.47, 2.5.1.49), encoded by cysK [CARG_RS08130].

Taurine and hypotaurine metabolism
- ATP + Acetate <=> ADP + Acetylphosphate in the cytosol. ATP:acetate phosphotransferase (EC 2.7.2.1, 2.7.2.15), encoded by CARG_RS08645.
- Phosphate + Acetyl-CoA <=> CoA + Acetylphosphate in the cytosol. acetyl-CoA:phosphate acetyltransferase (EC 2.3.1.8), encoded by pta [CARG_RS08650].

Transport, Vacuolar
- H2O [cytosol] => H2O [extracellular space]. H2Ot5, no gene assigned.

Purine and Pyrimidine Biosynthesis
- S-Dihydroorotate + Menaquinone 8 => Orotate + Menaquinol 8 in the cytosol. dihydroorotic acid (menaquinone-8) (EC 1.3.3.1), encoded by CARG_RS04755.

Cyanoamino acid metabolism
- L-Glutamate + L-3-Cyanoalanine <=> H2O + gamma-Glutamyl-beta-cyanoalanine in the cytosol. (5-Glutamyl)-peptide:amino-acid 5-glutamyltransferase (EC 2.3.2.2), encoded by CARG_RS01175.

Vitamin B12 metabolism
- 0.5 O2 + H+ + Precorrin 3A <=> Precorrin 3B in the cytosol. Precorrin 3A + Oxygen <=> Precorrin 3B, encoded by CARG_RS04570.

Teichoic acid biosynthesis
- Isopentenyldiphosphate + all-trans-Hexaprenyl diphosphate => PPi + H+ + all-trans-Heptaprenyl diphosphate in the cytosol. trans-hexaprenyltranstransferase (EC 2.5.1.-, 2.5.1.30), encoded by CARG_RS01075.

Carbon fixation in photosynthetic organisms
- Sedoheptulose 1,7-bisphosphate <=> Glycerone-phosphate + D-Erythrose4-phosphate in the cytosol. Sedoheptulose 1,7-bisphosphate D-glyceraldehyde-3-phosphate-lyase (EC 4.1.2.-, 4.1.2.13), encoded by fbaA [CARG_RS08695].
- D-fructose-6-phosphate + Glyceraldehyde3-phosphate <=> D-Xylulose5-phosphate + D-Erythrose4-phosphate in the cytosol. D-Fructose 6-phosphate:D-glyceraldehyde-3-phosphate glycolaldehyde transferase (EC 2.2.1.1), encoded by tkt [CARG_RS04945].

Peptidoglycan Metabolism
- ATP + NH3 + Undecaprenyl-diphospho-N-acetylmuramoyl-(N-acetylglucosamine)-L-alanyl-D-glutamyl-L-lysyl-D-alanyl-D-alanine => ADP + Phosphate + H+ + Undecaprenyl-diphospho-N-acetylmuramoyl-(N-acetylglucosamine)-L-alanyl-D-glutaminyl-L-lysyl-D-alanyl-D-alanine in the cytosol. Undecaprenyl-diphospho-N-acetylmuramoyl-(N-acetylglucosamine)- (EC 6.3.1.2), encoded by glnA [CARG_RS06725] and CARG_RS06755.

Aminobenzoate degradation
- H2O + Benzamide => NH3 + Benzoate in the cytosol. Acylamide aminohydrolase (EC 3.5.1.4), encoded by CARG_RS08735.

Transport, Outer Membrane Porin
- fe3 [extracellular space] => fe3 [cytosol]. FE3t4, encoded by efeB [CARG_RS03255] and efeO [CARG_RS03260].
- K+ [extracellular space] <=> K+ [cytosol]. Potassium uptake (EC 1.A.1.-.-), encoded by CARG_RS07475.

Pentose and glucuronate interconversions
- UTP + Glucose-1-phosphate <=> PPi + UDP-glucose in the cytosol. UTP:alpha-D-glucose-1-phosphate uridylyltransferase (EC 2.7.7.9), encoded by CARG_RS02790.
- NADP + L-Lyxitol <=> NADPH + H+ + L-Arabinose in the cytosol. L-Arabitol:NADP+ 1-oxidoreductase (EC 1.1.1.21), encoded by CARG_RS02315.

superoxide radicals degradation
- 2 H+ + 2 O2- => O2 + H2O2 in the cytosol. Superoxide:superoxide oxidoreductase (EC 1.15.1.1), encoded by CARG_RS09115.

superpathway of chorismate metabolism
- H2O + GTP => Formate + H+ + 7,8-Dihydroneopterin 3'-triphosphate in the cytosol. GTP 7,8-8,9-dihydrolase (EC 3.5.4.16), encoded by folE [CARG_RS08525].
- 1-4-Dihydroxy-2-naphthoate + Farnesylfarnesylgeraniol => CO2 + PPi + 2-Demethylmenaquinol 8 in the cytosol. 1,4-dihydroxy-2-naphthoate octaprenyltransferase (EC 2.5.1.74), no gene assigned.

TCA cycle VII (acetate-producers)
- L-Malate + Ubiquinone-8 => Oxaloacetate + Ubiquinol-8 in the cytosol. FAD-dependent malate dehydrogenase (EC 1.1.5.4, 1.1.99.16), encoded by mqo [CARG_RS05795].

Lysine degradation
- 2-Oxo-6-aminocaproate => H2O + H+ + delta1-Piperideine-2-carboxylate in the cytosol. 6-Amino-2-oxohexanoate cyclation, no gene assigned.
- NADH + H+ + Crotonyl-CoA => NAD + Butyryl-CoA in the cytosol. Butanoyl-CoA:(acceptor) 2,3-oxidoreductase (EC 1.3.1.44, 1.3.8.1), encoded by CARG_RS03960.

Nitrogen metabolism
- H+ + H2CO3 <=> H2O + CO2 in the cytosol. carbonate hydro-lyase (carbon-dioxide-forming) (EC 4.2.1.1), encoded by CARG_RS08455.

Glutathione metabolism
- H2O + GSH <=> L-Glutamate + Cys-Gly in the cytosol. glutathione gamma-glutamylaminopeptidase (EC 2.3.2.2, 3.4.19.13), encoded by CARG_RS01175.
- H2O + Cys-Gly <=> Glycine + L-Cysteine in the cytosol. L-cysteinylglycine dipeptidase (EC 3.4.11.1, 3.4.11.2, 3.4.11.23), encoded by (map [CARG_RS01430] and map [CARG_RS05825]) or CARG_RS06690 or CARG_RS05135 or pepN [CARG_RS07435].

heterolactic fermentation
- NAD + 6-Phospho-D-gluconate <=> NADH + CO2 + D-Ribulose5-phosphate in the cytosol. rxn11040 (EC 1.1.1.343, 1.1.1.44), encoded by gndA [CARG_RS04470].

ATP biosynthesis
- ADP [cytosol] + Phosphate [cytosol] + 4 H+ [extracellular space] <=> H2O [cytosol] + ATP [cytosol] + 3 H+ [cytosol]. F(1)-ATPase (EC 3.6.3.14, 7.1.2.2), encoded by CARG_RS06245 and atpA [CARG_RS06240] and CARG_RS06225 and atpD [CARG_RS06230] and CARG_RS06235.

Biotin metabolism
- S-Adenosyl-L-methionine + 8-Amino-7-oxononanoate <=> 7-8-Diaminononanoate + S-Adenosyl-4-methylthio-2-oxobutanoate in the cytosol. S-Adenosyl-L-methionine:8-amino-7-oxononanoate aminotransferase (EC 2.6.1.62), encoded by CARG_RS04390.
- ATP + CO2 + 7-8-Diaminononanoate => ADP + Phosphate + 3 H+ + Dethiobiotin in the cytosol. 7,8-Diaminononanoate:carbon-dioxide cyclo-ligase (EC 6.3.3.3), encoded by bioD [CARG_RS04395].

adenosylcobalamin biosynthesis II (aerobic)
- S-Adenosyl-L-methionine + UroporphyrinogenIII <=> S-Adenosyl-homocysteine + H+ + Precorrin 1 in the cytosol. S-adenosyl-L-methionine:uroporphyrinogen-III C-methyltransferase (EC 2.1.1.107), encoded by CARG_RS00915 and cobA [CARG_RS05750].
- S-Adenosyl-L-methionine + Precorrin 1 <=> S-Adenosyl-homocysteine + Precorrin 2 in the cytosol. S-adenosyl-L-methionine:precorrin-1 C-methyltransferase (EC 2.1.1.107), encoded by CARG_RS00915 and cobA [CARG_RS05750].

Butanoate metabolism
- ATP + CoA + Acetoacetate => PPi + AMP + H+ + Acetoacetyl-CoA in the cytosol. Acetoacetate:CoA ligase (AMP-forming) (EC 6.2.1.16), encoded by CARG_RS00850 and CARG_RS07015 and CARG_RS03165 and CARG_RS01485.

aerobic respiration I (cytochrome c)
- NADH + H+ + Ubiquinone-8 => NAD + Ubiquinol-8 in the cytosol. dihydronicotinamide adenine dinucleotide-coenzyme Q reductase (EC 1.6.5.2, 1.6.5.3, 1.6.5.9), encoded by CARG_RS04510.
- Succinate + Ubiquinone-8 <=> Fumarate + Ubiquinol-8 in the cytosol. fumarate reductase complex (i.e. FRD, involved in anaerobic respiration, repressed in aerobic respiration) (EC 1.3.5.1, 1.3.99.1), encoded by CARG_RS00790 or (CARG_RS00795 and CARG_RS00790).

Synthesis and degradation of ketone bodies
- HMG-CoA <=> Acetyl-CoA + Acetoacetate in the cytosol. (S)-3-hydroxy-3-methylglutaryl-CoA acetoacetate-lyase (acetyl-CoA-forming) (EC 4.1.3.4), encoded by CARG_RS02710.
- Succinyl-CoA + Acetoacetate <=> Succinate + Acetoacetyl-CoA in the cytosol. succinyl-CoA:acetoacetate CoA-transferase (EC 2.8.3.5), encoded by CARG_RS06375 or CARG_RS06370.

ophiobolin F biosynthesis
- Isopentenyldiphosphate + Geranylgeranyl diphosphate => PPi + H+ + pendp in the cytosol. geranylgeranyl-diphosphate:isopentenyl-diphosphate transtransferase (EC 2.5.1.81), encoded by CARG_RS01075.

enterobacterial common antigen biosynthesis
- UDP-N-acetylglucosamine + Undecaprenylphosphate <=> UMP + Undecaprenyl diphospho N-acetyl-glucosamine in the cytosol. UDP-N-acetyl-D-glucosamine:undecaprenyl-phosphate N-acetyl-D-glucosamine phosphotransferase (EC 2.7.8.33), encoded by CARG_RS06270.

Quinone Biosynthesis
- Isopentenyldiphosphate + pendp => PPi + H+ + all-trans-Hexaprenyl diphosphate in the cytosol. PPTT (EC 2.5.1.-, 2.5.1.33), encoded by CARG_RS01075.

pyruvate to cytochrome bo oxidase electron transfer
- H2O + Pyruvate + Ubiquinone-8 => CO2 + Acetate + Ubiquinol-8 in the cytosol. pyruvic (cytochrome b1) dehydrogenase (EC 1.2.2.2, 1.2.5.1), encoded by CARG_RS08370.

long-chain fatty acid activation
- ATP + CoA + ocdca => PPi + AMP + H+ + strcoa in the cytosol. acyl-coenzyme A ligase (EC 6.2.1.3), encoded by CARG_RS00850 and CARG_RS07015 and CARG_RS03165 and CARG_RS01485.
- ATP + CoA + Myristic acid => PPi + AMP + H+ + Myristoyl-CoA in the cytosol. acyl-coenzyme A ligase (EC 6.2.1.3), encoded by CARG_RS00850 and CARG_RS07015 and CARG_RS03165 and CARG_RS01485.

Valine, leucine, and isoleucine metabolism
- NAD + 3-Hydroxyisobutyrate <=> NADH + H+ + 3-Oxo-2-methylpropanoate in the cytosol. 3-Hydroxy-2-methylpropanoate:NAD+ oxidoreductase (EC 1.1.1.31), encoded by mmsB [CARG_RS00215] or (CARG_RS06345 and CARG_RS08210).
- NAD + 2-Isopropylmalate => NADH + CO2 + 4MOP in the cytosol. 3-isopropylmalate dehydrogenase, no gene assigned.

Carbon fixation pathways in prokaryotes
- Fumarate + FADH2 => FAD + Succinate + H+ in the cytosol. Succinate:(acceptor) oxidoreductase (EC 1.3.99.1), encoded by CARG_RS00795 and CARG_RS00790.

superpathway of cytosolic glycolysis (plants), pyruvate dehydrogenase and TCA cycle
- NAD + CoA + 2-Oxoglutarate <=> NADH + CO2 + Succinyl-CoA in the cytosol. 2-Oxoglutarate dehydrogenase complex (EC 1.2.1.M9, 1.2.4.2, 1.8.1.4), encoded by CARG_RS03690 or CARG_RS03690.

Channel-type facilitator
- H+ [extracellular space] + K+ [cytosol] <=> H+ [cytosol] + K+ [extracellular space]. potassium transport out via proton antiport (EC 2.A.37.-.-), encoded by CARG_RS08335 or CARG_RS08330.

Styrene degradation
- H2O + Acrylamide => NH3 + Acrylate in the cytosol. AMID5 (EC 3.5.1.4), encoded by CARG_RS08735.

trehalose biosynthesis I
- UDP-glucose + D-glucose-6-phosphate <=> UDP + Trehalose 6-phosphate in the cytosol. UDPglucose:D-glucose-6-phosphate 1-alpha-D-glucosyltransferase (EC 2.4.1.15), encoded by CARG_RS08395.

Nucleotide Metabolism
- AMP + Triphosphate <=> ADP + PPi in the cytosol. adenylate kinase (Inorganic triphosphate), encoded by CARG_RS01425.

superpathway of histidine, purine, and pyrimidine biosynthesis
- S-Dihydroorotate + Ubiquinone-8 => Orotate + Ubiquinol-8 in the cytosol. (S)-dihydroorotate:quinone oxidoreductase (EC 1.3.3.1, 1.3.5.2), encoded by CARG_RS04755.

Tryptophan metabolism
- H2O + Indole-3-acetamide => NH3 + Indoleacetate in the cytosol. Indole-3-acetamide amidohydrolase (EC 3.5.1.4), encoded by CARG_RS08735.

Respiration
- NADP + H+ + Reducedferredoxin <=> NADPH + Oxidizedferredoxin in the cytosol. Ferredoxin:NADP+ oxidoreductase (EC 1.18.1.2), encoded by CARG_RS08655.

sedoheptulose bisphosphate bypass
- ATP + Sedoheptulose7-phosphate <=> ADP + H+ + Sedoheptulose 1,7-bisphosphate in the cytosol. ATP:Sedoheptulose 7-phosphate 1-phosphotransferase (EC 2.7.1.11), encoded by CARG_RS03880.

pyruvate fermentation to ethanol II
- Pyruvate + H+ <=> CO2 + Acetaldehyde in the cytosol. pyruvate carboxy-lyase (acetaldehyde-forming) (EC 4.1.1.1), encoded by CARG_RS02915.

superpathway of purine nucleotides de novo biosynthesis II
- ATP + Formate + GAR => ADP + Phosphate + H+ + N-Formyl-GAR in the cytosol. glycinamide ribonucleotide transformylase (EC 2.1.2.-), encoded by purT [CARG_RS08660].

pentose phosphate pathway (oxidative branch) I
- NADP + D-glucose-6-phosphate <=> NADPH + H+ + 6-phospho-D-glucono-1-5-lactone in the cytosol. D-glucose-6-phosphate:NADP+ 1-oxidoreductase (EC 1.1.1.363, 1.1.1.49), encoded by zwf [CARG_RS04955].

Fatty acid activation
- ATP + CoA + octadecenoate => PPi + AMP + Octadecenoyl-CoA in the cytosol. fatty-acid--CoA ligase (octadecenoate), encoded by CARG_RS00850 and CARG_RS07015 and CARG_RS03165 and CARG_RS01485.

Alternate Carbon Metabolism
- Maltose + Maltohexaose <=> D-Glucose + Maltoheptaose in the cytosol. Amylomaltase (maltohexaose) (EC 2.4.1.25), encoded by CARG_RS07020.

Glycerolipid metabolism
- H2O + NAD + D-Glyceraldehyde => NADH + 2 H+ + Glycerate in the cytosol. D-Glyceraldehyde:NAD+ oxidoreductase (EC 1.2.1.3), encoded by CARG_RS02910.

Lipid A-core biosynthesis (E. coli K-12)
- 3 H+ + kdo2-lipid a + ADP-L-glycero-D-manno-heptose => ADP + heptosyl-kdo2-lipidA in the cytosol. heptosyltransferase I (LPS core synthesis) (EC 2.4.-.-), no gene assigned.
- ADP-L-glycero-D-manno-heptose + heptosyl-kdo2-lipidA => ADP + heptosyl-heptosyl-kdo2-lipidA in the cytosol. heptosyltransferase II (LPS core synthesis) (EC 2.-.-.-), no gene assigned.

D-Alanine metabolism
- ATP + 2 D-Alanine => ADP + Phosphate + H+ + Ala-Ala in the cytosol. D-AlanineD-Alanine ligase (ADP-forming) (EC 6.3.2.4), no gene assigned.

superpathway of (Kdo)2-lipid A biosynthesis
- D-Ribulose5-phosphate => D-Arabinose5-phosphate in the cytosol. D-arabinose-5-phosphate aldose-ketose-isomerase (EC 5.3.1.13), no gene assigned.

Fatty acid synthesis
- 15 NADPH + Acetyl-CoA + 22 H+ + 8 Malonyl-CoA => 7 H2O + 15 NADP + 9 CoA + 8 CO2 + octadecenoate in the cytosol. b-ketoacyl synthetase (n-C18:1), no gene assigned.
- 8 H2O + 16 NADP + 7 CO2 + 7 ACP + Octadecanoyl-ACP => 16 NADPH + 15 H+ + Acetoacetyl-ACP + 7 Malonyl-acyl-carrierprotein- in the cytosol. Fatty acid biosynthesis (n-C18:0), no gene assigned.

L-lysine biosynthesis I
- Pyruvate + L-Aspartate4-semialdehyde => 2 H2O + H+ + Dihydrodipicolinate in the cytosol. L-Aspartate-4-semialdehyde hydro-lyase (adding pyruvate and cyclizing) (EC 4.2.1.52), no gene assigned.

Alanine and Aspartate Metabolism
- NH3 + Pyruvate + FADH2 => H2O + FAD + H+ + D-Alanine in the cytosol. D-Amino acid dehydrogenase (EC 1.4.99.1), no gene assigned.

L-leucine degradation I
- NAD + CoA + 4MOP => NADH + CO2 + Isovaleryl-CoA in the cytosol. 4-methyl-2-oxopentanoate:NAD+ oxidoreductase (CoA-mehtylpropanoylating) (EC 1.2.1.25), no gene assigned.

Lipids
- 12 NADPH + Acetyl-CoA + 17 H+ + 6 Malonyl-CoA => 5 H2O + 12 NADP + 7 CoA + 6 CO2 + Myristic acid in the cytosol. b-ketoacyl synthetase (n-C14:0), no gene assigned.

Threonine and Lysine Metabolism
- NADPH + NH3 + 2 H+ + tetrahydrodipicolinate => NADP + meso-2,6-Diaminopimelate in the cytosol. diaminopimelate dehydrogenase, no gene assigned.